SRR9206405.asm1 (Gibbons-Lab/2021_microbiome_course_data): Amino acids and related molecules
Organism: an organism or community that the file does not name
17 reactions and 11 genes.
The model file names no subsystems; reactions are grouped by the subsystem or pathway that their identifiers have in BiGG, VMH, KEGG or MetaCyc, so a group may be only a fragment of its pathway.

- Acetyl-CoA + H2O + 2,3,4,5-Tetrahydrodipicolinate <=> N Acetyl L 2 amino 6 oxopimelate + CoA in the cytosol. Tetrahydrodipicolinate acetyltransferase (EC 2.3.1.-, 2.3.1.89), no gene assigned. Rhea 13085, 13086; KEGG R04364; MetaNetX MNXR95864.
- N Acetyl L 2 amino 6 oxopimelate + L-Glutamate => N6 Acetyl LL 2 6 diaminopimelate + 2-Oxoglutarate in the cytosol. Acetyl L L diaminopimelate aminotransferase, encoded by k141_36_42. MetaNetX MNXR95903.
- N6 Acetyl LL 2 6 diaminopimelate + H2O <=> LL-2,6-Diaminoheptanedioate + Acetate in the cytosol. N6 acetyl LL 2 6 diaminoheptanedioate amidohydrolase, no gene assigned. MetaNetX MNXR95477.
- L-Glutamate + 3-(Imidazol-4-yl)-2-oxopropyl phosphate <=> 2-Oxoglutarate + L-Histidinol phosphate in the cytosol. Histidinol phosphate transaminase (EC 2.6.1.9), encoded by k141_43_216. Rhea 23744, 23745; KEGG R03243; MetaNetX MNXR95852.
- (R)-2,3-Dihydroxy-3-methylpentanoate => R 2 Oxo 3 methylpentanoate + H2O in the cytosol. Dihydroxy acid dehydratase  2 3 dihydroxy 3 methylpentanoate, encoded by k141_14_57. MetaNetX MNXR97360.
- H2O + L-Isoleucine + NAD+ <=> R 2 Oxo 3 methylpentanoate + H+ + NADH + Ammonium in the cytosol. Isoleucine dehydrogenase (EC 1.4.1.20, 1.4.1.9), no gene assigned. MetaNetX MNXR100816.
- L-Glutamine + 5-[(5-phospho-1-deoxyribulos-1-ylamino)methylideneamino]-1-(5-phosphoribosyl)imidazole-4-carboxamide => 5-Amino-1-(5-Phospho-D-ribosyl)imidazole-4-carboxamide + D-erythro-1-(Imidazol-4-yl)glycerol 3-phosphate + L-Glutamate + H+ in the cytosol. Imidazole glycerol 3 phosphate synthase (EC 2.4.2.-, 4.1.3.-), encoded by k141_51_36 or (k141_51_36 and k141_51_38). Rhea 24793, 24794; KEGG R04558; MetaNetX MNXR100811.
- D-erythro-1-(Imidazol-4-yl)glycerol 3-phosphate => H2O + 3-(Imidazol-4-yl)-2-oxopropyl phosphate in the cytosol. Imidazoleglycerol phosphate dehydratase (EC 4.2.1.19), encoded by k141_43_217. Rhea 11040, 11041; KEGG R03457; MetaNetX MNXR100813.
- 4-Imidazolone-5-propanoate + H2O => N-Formimidoyl-L-glutamate in the cytosol. Imidazolonepropionase (EC 3.5.2.7), encoded by k141_66_73. Rhea 23660, 23661; KEGG R02288; MetaNetX MNXR100896.
- L Methionine S oxide + Reduced thioredoxin => H2O + L-Methionine + Oxidized thioredoxin in the cytosol. L methionine S oxide reductase  trdrd (EC 1.8.4.13, 1.8.4.14), encoded by k141_31_75. KEGG R02025; MetaNetX MNXR101484.
- Hydrogen peroxide + L-Methionine => H2O + L methionine R oxide in the cytosol. L methionine R oxide  H2O2, encoded by k141_31_75. MetaNetX MNXR101486.
- L methionine R oxide + Reduced thioredoxin => H2O + L-Methionine + Oxidized thioredoxin in the cytosol. L methionine R oxide reductase  trdrd, encoded by k141_31_75. MetaNetX MNXR101485.
- H2O + 1-(5-Phosphoribosyl)-AMP => 1-(5-Phosphoribosyl)-5-[(5-phosphoribosylamino)methylideneamino]imidazole-4-carboxamide in the cytosol. Phosphoribosyl AMP cyclohydrolase (EC 3.5.4.19), encoded by k141_51_35. Rhea 20049, 20050; KEGG R04037; MetaNetX MNXR103154.
- L-Cysteate + H+ => CO2 + Taurine in the cytosol. Sulfinoalanine decarboxylase (EC 4.1.1.15, 4.1.1.29), no gene assigned. Rhea 25221, 25222; KEGG R01682; MetaNetX MNXR101032.
- Methanethiol + O-Succinyl-L-homoserine => H+ + L-Methionine + Succinate in the cytosol. O succinylhomoserine lyase  methanethiol (EC 4.2.99.9), encoded by k141_14_159. MetaNetX MNXR104383.
- L-Cysteine + H2O => Hydrogen sulfide + Ammonium + Pyruvate in the cytosol. Tryptophanase  L cysteine (EC 4.4.1.1, 4.4.1.28, 4.4.1.8), encoded by k141_14_159. Rhea 24931, 24932; KEGG R00782; MetaNetX MNXR96994.
- 2-keto-4-methylthiobutyrate + L-Aspartate => L-Methionine + Oxaloacetate in the cytosol. 2 keto 4 methylthiobutyrate transamination, encoded by k141_65_20. MetaNetX MNXR105129.

Genes: k141_36_42, k141_14_57, k141_43_216, k141_51_36, k141_51_38, k141_43_217, k141_66_73, k141_31_75, k141_51_35, k141_14_159, k141_65_20